Model Exported from COBRA Toolbox (emilpaulitz/PCM): Water-water cycle (part 84 of 206)
Organism: an organism or community that the file does not name
4779 reactions and 70 genes.

1943. photosystem II (PSII_h_EXP_2688), EC 1.10.3.9
   2 H2O, water [chloroplast] + 4 H+, proton [chloroplast] + 4 Photon [chloroplast] + 2 Plastoquinone-9 [chloroplast] + 0.00847227 prot_G00024 [chloroplast] + 0.00585607 prot_G00137 [chloroplast] + 0.00852701 prot_G00232 [chloroplast] + 0.0043989 prot_G00284 [chloroplast] + 0.00411388 prot_G00503 [chloroplast] + 0.00354605 prot_G00579 [chloroplast] + 0.0105973 prot_G00800 [chloroplast] + 0.00334461 prot_G00816 [chloroplast] + 0.00721216 prot_G01079 [chloroplast] + 0.0106965 prot_G01588 [chloroplast] + 0.0266649 prot_G01619 [chloroplast] + 0.0170967 prot_G01717 [chloroplast] + 0.0033811 prot_G01722 [chloroplast] + 0.0144323 prot_P56761 [chloroplast] + 0.00342562 prot_P56779 [chloroplast] + 0.00150243 prot_P56781 [chloroplast] + 0.0025454 prot_P56782 [chloroplast] + 0.00239724 prot_P56790 [chloroplast] + 0.00163125 prot_P60129 [chloroplast] + 0.00139477 prot_P61839 [chloroplast] + 0.00161446 prot_P62095 [chloroplast] + 0.00152104 prot_P62100 [chloroplast] + 0.00138054 prot_P62109 [chloroplast] + 0.00172321 prot_P62113 [chloroplast] -> O2, oxygen [chloroplast] + 4 H+, proton [thylakoidLumen] + 2 Plastoquinol-9 [chloroplast]
   Genes: ATTanz_1_CG10360 and ATTanz_1_CG10500 and ATTanz_1_CG11150 and ATTanz_1_CG11460 and ATTanz_1_1G15490 and ATTanz_1_1G42390 and ATTanz_1_1G59910 and ATTanz_1_1G70640 and ATTanz_1_2G14190 and ATTanz_1_2G29960 and ATTanz_1_3G30260 and ATTanz_1_3G46540 and ATTanz_1_4G28350 and AtCg00070 and AtCg00080 and AtCg00220 and AtCg00270 and AtCg00300 and AtCg00550 and AtCg00560 and AtCg00570 and AtCg00580 and AtCg00690 and AtCg00700

1944. photosystem II (PSII_h_EXP_2689), EC 1.10.3.9
   2 H2O, water [chloroplast] + 4 H+, proton [chloroplast] + 4 Photon [chloroplast] + 2 Plastoquinone-9 [chloroplast] + 0.00847227 prot_G00024 [chloroplast] + 0.00585607 prot_G00137 [chloroplast] + 0.00852701 prot_G00232 [chloroplast] + 0.0043989 prot_G00284 [chloroplast] + 0.00411388 prot_G00503 [chloroplast] + 0.00354605 prot_G00579 [chloroplast] + 0.0105973 prot_G00800 [chloroplast] + 0.00334461 prot_G00816 [chloroplast] + 0.00721216 prot_G01079 [chloroplast] + 0.0118793 prot_G01575 [chloroplast] + 0.0170967 prot_G01673 [chloroplast] + 0.0033811 prot_G01684 [chloroplast] + 0.0266649 prot_G01698 [chloroplast] + 0.0144323 prot_P56761 [chloroplast] + 0.00342562 prot_P56779 [chloroplast] + 0.00150243 prot_P56781 [chloroplast] + 0.0025454 prot_P56782 [chloroplast] + 0.00239724 prot_P56790 [chloroplast] + 0.00163125 prot_P60129 [chloroplast] + 0.00139477 prot_P61839 [chloroplast] + 0.00161446 prot_P62095 [chloroplast] + 0.00152104 prot_P62100 [chloroplast] + 0.00138054 prot_P62109 [chloroplast] + 0.00172321 prot_P62113 [chloroplast] -> O2, oxygen [chloroplast] + 4 H+, proton [thylakoidLumen] + 2 Plastoquinol-9 [chloroplast]
   Genes: ATTanz_1_CG10110 and ATTanz_1_CG10540 and ATTanz_1_CG11250 and ATTanz_1_CG11570 and ATTanz_1_1G15490 and ATTanz_1_1G42390 and ATTanz_1_1G59910 and ATTanz_1_1G70640 and ATTanz_1_2G14190 and ATTanz_1_2G29960 and ATTanz_1_3G30260 and ATTanz_1_3G46540 and ATTanz_1_4G28350 and AtCg00070 and AtCg00080 and AtCg00220 and AtCg00270 and AtCg00300 and AtCg00550 and AtCg00560 and AtCg00570 and AtCg00580 and AtCg00690 and AtCg00700

1945. photosystem II (PSII_h_EXP_269), EC 1.10.3.9
   2 H2O, water [chloroplast] + 4 H+, proton [chloroplast] + 4 Photon [chloroplast] + 2 Plastoquinone-9 [chloroplast] + 0.00847227 prot_G00024 [chloroplast] + 0.00585607 prot_G00137 [chloroplast] + 0.00852701 prot_G00232 [chloroplast] + 0.0043989 prot_G00284 [chloroplast] + 0.00411388 prot_G00503 [chloroplast] + 0.00354605 prot_G00579 [chloroplast] + 0.00334461 prot_G00816 [chloroplast] + 0.00721216 prot_G01079 [chloroplast] + 0.0106338 prot_G01365 [chloroplast] + 0.0266649 prot_G01619 [chloroplast] + 0.0118793 prot_G01706 [chloroplast] + 0.0033811 prot_G01722 [chloroplast] + 0.0170967 prot_G01731 [chloroplast] + 0.0144323 prot_P56761 [chloroplast] + 0.00342562 prot_P56779 [chloroplast] + 0.00150243 prot_P56781 [chloroplast] + 0.0025454 prot_P56782 [chloroplast] + 0.00239724 prot_P56790 [chloroplast] + 0.00163125 prot_P60129 [chloroplast] + 0.00139477 prot_P61839 [chloroplast] + 0.00161446 prot_P62095 [chloroplast] + 0.00152104 prot_P62100 [chloroplast] + 0.00138054 prot_P62109 [chloroplast] + 0.00172321 prot_P62113 [chloroplast] -> O2, oxygen [chloroplast] + 4 H+, proton [thylakoidLumen] + 2 Plastoquinol-9 [chloroplast]
   Genes: ATTanz_1_CG10190 and ATTanz_1_CG10500 and ATTanz_1_CG11450 and ATTanz_1_CG11460 and ATTanz_1_1G15490 and ATTanz_1_1G42390 and ATTanz_1_1G59910 and ATTanz_1_1G70640 and ATTanz_1_2G14190 and ATTanz_1_2G29960 and ATTanz_1_3G30260 and ATTanz_1_4G28350 and ATTanz_1_5G66040 and AtCg00070 and AtCg00080 and AtCg00220 and AtCg00270 and AtCg00300 and AtCg00550 and AtCg00560 and AtCg00570 and AtCg00580 and AtCg00690 and AtCg00700

1946. photosystem II (PSII_h_EXP_2690), EC 1.10.3.9
   2 H2O, water [chloroplast] + 4 H+, proton [chloroplast] + 4 Photon [chloroplast] + 2 Plastoquinone-9 [chloroplast] + 0.00847227 prot_G00024 [chloroplast] + 0.00585607 prot_G00137 [chloroplast] + 0.00852701 prot_G00232 [chloroplast] + 0.0043989 prot_G00284 [chloroplast] + 0.00411388 prot_G00503 [chloroplast] + 0.00354605 prot_G00579 [chloroplast] + 0.0105973 prot_G00800 [chloroplast] + 0.00334461 prot_G00816 [chloroplast] + 0.00721216 prot_G01079 [chloroplast] + 0.0106965 prot_G01588 [chloroplast] + 0.0033811 prot_G01664 [chloroplast] + 0.0170967 prot_G01673 [chloroplast] + 0.0266649 prot_G01696 [chloroplast] + 0.0144323 prot_P56761 [chloroplast] + 0.00342562 prot_P56779 [chloroplast] + 0.00150243 prot_P56781 [chloroplast] + 0.0025454 prot_P56782 [chloroplast] + 0.00239724 prot_P56790 [chloroplast] + 0.00163125 prot_P60129 [chloroplast] + 0.00139477 prot_P61839 [chloroplast] + 0.00161446 prot_P62095 [chloroplast] + 0.00152104 prot_P62100 [chloroplast] + 0.00138054 prot_P62109 [chloroplast] + 0.00172321 prot_P62113 [chloroplast] -> O2, oxygen [chloroplast] + 4 H+, proton [thylakoidLumen] + 2 Plastoquinol-9 [chloroplast]
   Genes: ATTanz_1_CG10360 and ATTanz_1_CG10590 and ATTanz_1_CG11250 and ATTanz_1_CG11260 and ATTanz_1_1G15490 and ATTanz_1_1G42390 and ATTanz_1_1G59910 and ATTanz_1_1G70640 and ATTanz_1_2G14190 and ATTanz_1_2G29960 and ATTanz_1_3G30260 and ATTanz_1_3G46540 and ATTanz_1_4G28350 and AtCg00070 and AtCg00080 and AtCg00220 and AtCg00270 and AtCg00300 and AtCg00550 and AtCg00560 and AtCg00570 and AtCg00580 and AtCg00690 and AtCg00700

1947. photosystem II (PSII_h_EXP_2691), EC 1.10.3.9
   2 H2O, water [chloroplast] + 4 H+, proton [chloroplast] + 4 Photon [chloroplast] + 2 Plastoquinone-9 [chloroplast] + 0.00847227 prot_G00024 [chloroplast] + 0.00585607 prot_G00137 [chloroplast] + 0.00852701 prot_G00232 [chloroplast] + 0.0043989 prot_G00284 [chloroplast] + 0.00411388 prot_G00503 [chloroplast] + 0.00354605 prot_G00579 [chloroplast] + 0.0105973 prot_G00800 [chloroplast] + 0.00334461 prot_G00816 [chloroplast] + 0.00721216 prot_G01079 [chloroplast] + 0.0106965 prot_G01588 [chloroplast] + 0.0266649 prot_G01696 [chloroplast] + 0.0033811 prot_G01740 [chloroplast] + 0.0167511 prot_G01767 [chloroplast] + 0.0144323 prot_P56761 [chloroplast] + 0.00342562 prot_P56779 [chloroplast] + 0.00150243 prot_P56781 [chloroplast] + 0.0025454 prot_P56782 [chloroplast] + 0.00239724 prot_P56790 [chloroplast] + 0.00163125 prot_P60129 [chloroplast] + 0.00139477 prot_P61839 [chloroplast] + 0.00161446 prot_P62095 [chloroplast] + 0.00152104 prot_P62100 [chloroplast] + 0.00138054 prot_P62109 [chloroplast] + 0.00172321 prot_P62113 [chloroplast] -> O2, oxygen [chloroplast] + 4 H+, proton [thylakoidLumen] + 2 Plastoquinol-9 [chloroplast]
   Genes: ATTanz_1_CG10360 and ATTanz_1_CG10590 and ATTanz_1_CG11160 and ATTanz_1_CG11350 and ATTanz_1_1G15490 and ATTanz_1_1G42390 and ATTanz_1_1G59910 and ATTanz_1_1G70640 and ATTanz_1_2G14190 and ATTanz_1_2G29960 and ATTanz_1_3G30260 and ATTanz_1_3G46540 and ATTanz_1_4G28350 and AtCg00070 and AtCg00080 and AtCg00220 and AtCg00270 and AtCg00300 and AtCg00550 and AtCg00560 and AtCg00570 and AtCg00580 and AtCg00690 and AtCg00700

1948. photosystem II (PSII_h_EXP_2692), EC 1.10.3.9
   2 H2O, water [chloroplast] + 4 H+, proton [chloroplast] + 4 Photon [chloroplast] + 2 Plastoquinone-9 [chloroplast] + 0.00847227 prot_G00024 [chloroplast] + 0.00585607 prot_G00137 [chloroplast] + 0.00852701 prot_G00232 [chloroplast] + 0.0043989 prot_G00284 [chloroplast] + 0.00411388 prot_G00503 [chloroplast] + 0.00354605 prot_G00579 [chloroplast] + 0.0105973 prot_G00800 [chloroplast] + 0.00334461 prot_G00816 [chloroplast] + 0.00721216 prot_G01079 [chloroplast] + 0.0106965 prot_G01588 [chloroplast] + 0.0266649 prot_G01696 [chloroplast] + 0.0170967 prot_G01717 [chloroplast] + 0.0033811 prot_G01765 [chloroplast] + 0.0144323 prot_P56761 [chloroplast] + 0.00342562 prot_P56779 [chloroplast] + 0.00150243 prot_P56781 [chloroplast] + 0.0025454 prot_P56782 [chloroplast] + 0.00239724 prot_P56790 [chloroplast] + 0.00163125 prot_P60129 [chloroplast] + 0.00139477 prot_P61839 [chloroplast] + 0.00161446 prot_P62095 [chloroplast] + 0.00152104 prot_P62100 [chloroplast] + 0.00138054 prot_P62109 [chloroplast] + 0.00172321 prot_P62113 [chloroplast] -> O2, oxygen [chloroplast] + 4 H+, proton [thylakoidLumen] + 2 Plastoquinol-9 [chloroplast]
   Genes: ATTanz_1_CG10360 and ATTanz_1_CG10590 and ATTanz_1_CG11150 and ATTanz_1_CG11360 and ATTanz_1_1G15490 and ATTanz_1_1G42390 and ATTanz_1_1G59910 and ATTanz_1_1G70640 and ATTanz_1_2G14190 and ATTanz_1_2G29960 and ATTanz_1_3G30260 and ATTanz_1_3G46540 and ATTanz_1_4G28350 and AtCg00070 and AtCg00080 and AtCg00220 and AtCg00270 and AtCg00300 and AtCg00550 and AtCg00560 and AtCg00570 and AtCg00580 and AtCg00690 and AtCg00700

1949. photosystem II (PSII_h_EXP_2693), EC 1.10.3.9
   2 H2O, water [chloroplast] + 4 H+, proton [chloroplast] + 4 Photon [chloroplast] + 2 Plastoquinone-9 [chloroplast] + 0.00847227 prot_G00024 [chloroplast] + 0.00585607 prot_G00137 [chloroplast] + 0.00852701 prot_G00232 [chloroplast] + 0.0043989 prot_G00284 [chloroplast] + 0.00411388 prot_G00503 [chloroplast] + 0.00354605 prot_G00579 [chloroplast] + 0.0105973 prot_G00800 [chloroplast] + 0.00334461 prot_G00816 [chloroplast] + 0.00721216 prot_G01079 [chloroplast] + 0.0106965 prot_G01588 [chloroplast] + 0.0170967 prot_G01601 [chloroplast] + 0.0266649 prot_G01619 [chloroplast] + 0.0033811 prot_G01684 [chloroplast] + 0.0144323 prot_P56761 [chloroplast] + 0.00342562 prot_P56779 [chloroplast] + 0.00150243 prot_P56781 [chloroplast] + 0.0025454 prot_P56782 [chloroplast] + 0.00239724 prot_P56790 [chloroplast] + 0.00163125 prot_P60129 [chloroplast] + 0.00139477 prot_P61839 [chloroplast] + 0.00161446 prot_P62095 [chloroplast] + 0.00152104 prot_P62100 [chloroplast] + 0.00138054 prot_P62109 [chloroplast] + 0.00172321 prot_P62113 [chloroplast] -> O2, oxygen [chloroplast] + 4 H+, proton [thylakoidLumen] + 2 Plastoquinol-9 [chloroplast]
   Genes: ATTanz_1_CG10360 and ATTanz_1_CG10500 and ATTanz_1_CG11030 and ATTanz_1_CG11570 and ATTanz_1_1G15490 and ATTanz_1_1G42390 and ATTanz_1_1G59910 and ATTanz_1_1G70640 and ATTanz_1_2G14190 and ATTanz_1_2G29960 and ATTanz_1_3G30260 and ATTanz_1_3G46540 and ATTanz_1_4G28350 and AtCg00070 and AtCg00080 and AtCg00220 and AtCg00270 and AtCg00300 and AtCg00550 and AtCg00560 and AtCg00570 and AtCg00580 and AtCg00690 and AtCg00700

1950. photosystem II (PSII_h_EXP_2694), EC 1.10.3.9
   2 H2O, water [chloroplast] + 4 H+, proton [chloroplast] + 4 Photon [chloroplast] + 2 Plastoquinone-9 [chloroplast] + 0.00847227 prot_G00024 [chloroplast] + 0.00585607 prot_G00137 [chloroplast] + 0.00852701 prot_G00232 [chloroplast] + 0.0043989 prot_G00284 [chloroplast] + 0.00411388 prot_G00503 [chloroplast] + 0.00354605 prot_G00579 [chloroplast] + 0.0105973 prot_G00800 [chloroplast] + 0.00334461 prot_G00816 [chloroplast] + 0.00721216 prot_G01079 [chloroplast] + 0.0118793 prot_G01575 [chloroplast] + 0.0266649 prot_G01698 [chloroplast] + 0.0170967 prot_G01731 [chloroplast] + 0.0033811 prot_G01765 [chloroplast] + 0.0144323 prot_P56761 [chloroplast] + 0.00342562 prot_P56779 [chloroplast] + 0.00150243 prot_P56781 [chloroplast] + 0.0025454 prot_P56782 [chloroplast] + 0.00239724 prot_P56790 [chloroplast] + 0.00163125 prot_P60129 [chloroplast] + 0.00139477 prot_P61839 [chloroplast] + 0.00161446 prot_P62095 [chloroplast] + 0.00152104 prot_P62100 [chloroplast] + 0.00138054 prot_P62109 [chloroplast] + 0.00172321 prot_P62113 [chloroplast] -> O2, oxygen [chloroplast] + 4 H+, proton [thylakoidLumen] + 2 Plastoquinol-9 [chloroplast]
   Genes: ATTanz_1_CG10110 and ATTanz_1_CG10540 and ATTanz_1_CG11360 and ATTanz_1_CG11450 and ATTanz_1_1G15490 and ATTanz_1_1G42390 and ATTanz_1_1G59910 and ATTanz_1_1G70640 and ATTanz_1_2G14190 and ATTanz_1_2G29960 and ATTanz_1_3G30260 and ATTanz_1_3G46540 and ATTanz_1_4G28350 and AtCg00070 and AtCg00080 and AtCg00220 and AtCg00270 and AtCg00300 and AtCg00550 and AtCg00560 and AtCg00570 and AtCg00580 and AtCg00690 and AtCg00700

1951. photosystem II (PSII_h_EXP_2695), EC 1.10.3.9
   2 H2O, water [chloroplast] + 4 H+, proton [chloroplast] + 4 Photon [chloroplast] + 2 Plastoquinone-9 [chloroplast] + 0.00847227 prot_G00024 [chloroplast] + 0.00585607 prot_G00137 [chloroplast] + 0.00852701 prot_G00232 [chloroplast] + 0.0043989 prot_G00284 [chloroplast] + 0.00411388 prot_G00503 [chloroplast] + 0.00354605 prot_G00579 [chloroplast] + 0.0105973 prot_G00800 [chloroplast] + 0.00334461 prot_G00816 [chloroplast] + 0.00721216 prot_G01079 [chloroplast] + 0.0118793 prot_G01575 [chloroplast] + 0.0266649 prot_G01698 [chloroplast] + 0.0033811 prot_G01722 [chloroplast] + 0.0167511 prot_G01767 [chloroplast] + 0.0144323 prot_P56761 [chloroplast] + 0.00342562 prot_P56779 [chloroplast] + 0.00150243 prot_P56781 [chloroplast] + 0.0025454 prot_P56782 [chloroplast] + 0.00239724 prot_P56790 [chloroplast] + 0.00163125 prot_P60129 [chloroplast] + 0.00139477 prot_P61839 [chloroplast] + 0.00161446 prot_P62095 [chloroplast] + 0.00152104 prot_P62100 [chloroplast] + 0.00138054 prot_P62109 [chloroplast] + 0.00172321 prot_P62113 [chloroplast] -> O2, oxygen [chloroplast] + 4 H+, proton [thylakoidLumen] + 2 Plastoquinol-9 [chloroplast]
   Genes: ATTanz_1_CG10110 and ATTanz_1_CG10540 and ATTanz_1_CG11350 and ATTanz_1_CG11460 and ATTanz_1_1G15490 and ATTanz_1_1G42390 and ATTanz_1_1G59910 and ATTanz_1_1G70640 and ATTanz_1_2G14190 and ATTanz_1_2G29960 and ATTanz_1_3G30260 and ATTanz_1_3G46540 and ATTanz_1_4G28350 and AtCg00070 and AtCg00080 and AtCg00220 and AtCg00270 and AtCg00300 and AtCg00550 and AtCg00560 and AtCg00570 and AtCg00580 and AtCg00690 and AtCg00700

1952. photosystem II (PSII_h_EXP_2696), EC 1.10.3.9
   2 H2O, water [chloroplast] + 4 H+, proton [chloroplast] + 4 Photon [chloroplast] + 2 Plastoquinone-9 [chloroplast] + 0.00847227 prot_G00024 [chloroplast] + 0.00585607 prot_G00137 [chloroplast] + 0.00852701 prot_G00232 [chloroplast] + 0.0043989 prot_G00284 [chloroplast] + 0.00411388 prot_G00503 [chloroplast] + 0.00354605 prot_G00579 [chloroplast] + 0.0105973 prot_G00800 [chloroplast] + 0.00334461 prot_G00816 [chloroplast] + 0.00721216 prot_G01079 [chloroplast] + 0.0118793 prot_G01575 [chloroplast] + 0.0033811 prot_G01684 [chloroplast] + 0.0167511 prot_G01767 [chloroplast] + 0.014829 prot_G01779 [chloroplast] + 0.0144323 prot_P56761 [chloroplast] + 0.00342562 prot_P56779 [chloroplast] + 0.00150243 prot_P56781 [chloroplast] + 0.0025454 prot_P56782 [chloroplast] + 0.00239724 prot_P56790 [chloroplast] + 0.00163125 prot_P60129 [chloroplast] + 0.00139477 prot_P61839 [chloroplast] + 0.00161446 prot_P62095 [chloroplast] + 0.00152104 prot_P62100 [chloroplast] + 0.00138054 prot_P62109 [chloroplast] + 0.00172321 prot_P62113 [chloroplast] -> O2, oxygen [chloroplast] + 4 H+, proton [thylakoidLumen] + 2 Plastoquinol-9 [chloroplast]
   Genes: ATTanz_1_CG10110 and ATTanz_1_CG10430 and ATTanz_1_CG11350 and ATTanz_1_CG11570 and ATTanz_1_1G15490 and ATTanz_1_1G42390 and ATTanz_1_1G59910 and ATTanz_1_1G70640 and ATTanz_1_2G14190 and ATTanz_1_2G29960 and ATTanz_1_3G30260 and ATTanz_1_3G46540 and ATTanz_1_4G28350 and AtCg00070 and AtCg00080 and AtCg00220 and AtCg00270 and AtCg00300 and AtCg00550 and AtCg00560 and AtCg00570 and AtCg00580 and AtCg00690 and AtCg00700

1953. photosystem II (PSII_h_EXP_2697), EC 1.10.3.9
   2 H2O, water [chloroplast] + 4 H+, proton [chloroplast] + 4 Photon [chloroplast] + 2 Plastoquinone-9 [chloroplast] + 0.00847227 prot_G00024 [chloroplast] + 0.00585607 prot_G00137 [chloroplast] + 0.00852701 prot_G00232 [chloroplast] + 0.0043989 prot_G00284 [chloroplast] + 0.00411388 prot_G00503 [chloroplast] + 0.00354605 prot_G00579 [chloroplast] + 0.0105973 prot_G00800 [chloroplast] + 0.00334461 prot_G00816 [chloroplast] + 0.00721216 prot_G01079 [chloroplast] + 0.0266649 prot_G01619 [chloroplast] + 0.0033811 prot_G01684 [chloroplast] + 0.0118793 prot_G01726 [chloroplast] + 0.0167511 prot_G01767 [chloroplast] + 0.0144323 prot_P56761 [chloroplast] + 0.00342562 prot_P56779 [chloroplast] + 0.00150243 prot_P56781 [chloroplast] + 0.0025454 prot_P56782 [chloroplast] + 0.00239724 prot_P56790 [chloroplast] + 0.00163125 prot_P60129 [chloroplast] + 0.00139477 prot_P61839 [chloroplast] + 0.00161446 prot_P62095 [chloroplast] + 0.00152104 prot_P62100 [chloroplast] + 0.00138054 prot_P62109 [chloroplast] + 0.00172321 prot_P62113 [chloroplast] -> O2, oxygen [chloroplast] + 4 H+, proton [thylakoidLumen] + 2 Plastoquinol-9 [chloroplast]
   Genes: ATTanz_1_CG10040 and ATTanz_1_CG10500 and ATTanz_1_CG11350 and ATTanz_1_CG11570 and ATTanz_1_1G15490 and ATTanz_1_1G42390 and ATTanz_1_1G59910 and ATTanz_1_1G70640 and ATTanz_1_2G14190 and ATTanz_1_2G29960 and ATTanz_1_3G30260 and ATTanz_1_3G46540 and ATTanz_1_4G28350 and AtCg00070 and AtCg00080 and AtCg00220 and AtCg00270 and AtCg00300 and AtCg00550 and AtCg00560 and AtCg00570 and AtCg00580 and AtCg00690 and AtCg00700

1954. photosystem II (PSII_h_EXP_2698), EC 1.10.3.9
   2 H2O, water [chloroplast] + 4 H+, proton [chloroplast] + 4 Photon [chloroplast] + 2 Plastoquinone-9 [chloroplast] + 0.00847227 prot_G00024 [chloroplast] + 0.00585607 prot_G00137 [chloroplast] + 0.00852701 prot_G00232 [chloroplast] + 0.0043989 prot_G00284 [chloroplast] + 0.00411388 prot_G00503 [chloroplast] + 0.00354605 prot_G00579 [chloroplast] + 0.0105973 prot_G00800 [chloroplast] + 0.00334461 prot_G00816 [chloroplast] + 0.00721216 prot_G01079 [chloroplast] + 0.0106965 prot_G01588 [chloroplast] + 0.0170967 prot_G01639 [chloroplast] + 0.0033811 prot_G01684 [chloroplast] + 0.0266649 prot_G01696 [chloroplast] + 0.0144323 prot_P56761 [chloroplast] + 0.00342562 prot_P56779 [chloroplast] + 0.00150243 prot_P56781 [chloroplast] + 0.0025454 prot_P56782 [chloroplast] + 0.00239724 prot_P56790 [chloroplast] + 0.00163125 prot_P60129 [chloroplast] + 0.00139477 prot_P61839 [chloroplast] + 0.00161446 prot_P62095 [chloroplast] + 0.00152104 prot_P62100 [chloroplast] + 0.00138054 prot_P62109 [chloroplast] + 0.00172321 prot_P62113 [chloroplast] -> O2, oxygen [chloroplast] + 4 H+, proton [thylakoidLumen] + 2 Plastoquinol-9 [chloroplast]
   Genes: ATTanz_1_CG10360 and ATTanz_1_CG10590 and ATTanz_1_CG10930 and ATTanz_1_CG11570 and ATTanz_1_1G15490 and ATTanz_1_1G42390 and ATTanz_1_1G59910 and ATTanz_1_1G70640 and ATTanz_1_2G14190 and ATTanz_1_2G29960 and ATTanz_1_3G30260 and ATTanz_1_3G46540 and ATTanz_1_4G28350 and AtCg00070 and AtCg00080 and AtCg00220 and AtCg00270 and AtCg00300 and AtCg00550 and AtCg00560 and AtCg00570 and AtCg00580 and AtCg00690 and AtCg00700

1955. photosystem II (PSII_h_EXP_2699), EC 1.10.3.9
   2 H2O, water [chloroplast] + 4 H+, proton [chloroplast] + 4 Photon [chloroplast] + 2 Plastoquinone-9 [chloroplast] + 0.00847227 prot_G00024 [chloroplast] + 0.00585607 prot_G00137 [chloroplast] + 0.00852701 prot_G00232 [chloroplast] + 0.0043989 prot_G00284 [chloroplast] + 0.00411388 prot_G00503 [chloroplast] + 0.00354605 prot_G00579 [chloroplast] + 0.0105973 prot_G00800 [chloroplast] + 0.00334461 prot_G00816 [chloroplast] + 0.00721216 prot_G01079 [chloroplast] + 0.0118793 prot_G01589 [chloroplast] + 0.0033811 prot_G01664 [chloroplast] + 0.0266649 prot_G01698 [chloroplast] + 0.0167511 prot_G01767 [chloroplast] + 0.0144323 prot_P56761 [chloroplast] + 0.00342562 prot_P56779 [chloroplast] + 0.00150243 prot_P56781 [chloroplast] + 0.0025454 prot_P56782 [chloroplast] + 0.00239724 prot_P56790 [chloroplast] + 0.00163125 prot_P60129 [chloroplast] + 0.00139477 prot_P61839 [chloroplast] + 0.00161446 prot_P62095 [chloroplast] + 0.00152104 prot_P62100 [chloroplast] + 0.00138054 prot_P62109 [chloroplast] + 0.00172321 prot_P62113 [chloroplast] -> O2, oxygen [chloroplast] + 4 H+, proton [thylakoidLumen] + 2 Plastoquinol-9 [chloroplast]
   Genes: ATTanz_1_CG10300 and ATTanz_1_CG10540 and ATTanz_1_CG11260 and ATTanz_1_CG11350 and ATTanz_1_1G15490 and ATTanz_1_1G42390 and ATTanz_1_1G59910 and ATTanz_1_1G70640 and ATTanz_1_2G14190 and ATTanz_1_2G29960 and ATTanz_1_3G30260 and ATTanz_1_3G46540 and ATTanz_1_4G28350 and AtCg00070 and AtCg00080 and AtCg00220 and AtCg00270 and AtCg00300 and AtCg00550 and AtCg00560 and AtCg00570 and AtCg00580 and AtCg00690 and AtCg00700

1956. photosystem II (PSII_h_EXP_27), EC 1.10.3.9
   2 H2O, water [chloroplast] + 4 H+, proton [chloroplast] + 4 Photon [chloroplast] + 2 Plastoquinone-9 [chloroplast] + 0.00847227 prot_G00024 [chloroplast] + 0.00585607 prot_G00137 [chloroplast] + 0.00852701 prot_G00232 [chloroplast] + 0.0043989 prot_G00284 [chloroplast] + 0.00411388 prot_G00503 [chloroplast] + 0.00354605 prot_G00579 [chloroplast] + 0.00334461 prot_G00816 [chloroplast] + 0.00721216 prot_G01079 [chloroplast] + 0.0106338 prot_G01365 [chloroplast] + 0.0033811 prot_G01664 [chloroplast] + 0.0266649 prot_G01698 [chloroplast] + 0.0170967 prot_G01731 [chloroplast] + 0.0118793 prot_G01761 [chloroplast] + 0.0144323 prot_P56761 [chloroplast] + 0.00342562 prot_P56779 [chloroplast] + 0.00150243 prot_P56781 [chloroplast] + 0.0025454 prot_P56782 [chloroplast] + 0.00239724 prot_P56790 [chloroplast] + 0.00163125 prot_P60129 [chloroplast] + 0.00139477 prot_P61839 [chloroplast] + 0.00161446 prot_P62095 [chloroplast] + 0.00152104 prot_P62100 [chloroplast] + 0.00138054 prot_P62109 [chloroplast] + 0.00172321 prot_P62113 [chloroplast] -> O2, oxygen [chloroplast] + 4 H+, proton [thylakoidLumen] + 2 Plastoquinol-9 [chloroplast]
   Genes: ATTanz_1_CG10540 and ATTanz_1_CG11260 and ATTanz_1_CG11450 and ATTanz_1_CG12230 and ATTanz_1_1G15490 and ATTanz_1_1G42390 and ATTanz_1_1G59910 and ATTanz_1_1G70640 and ATTanz_1_2G14190 and ATTanz_1_2G29960 and ATTanz_1_3G30260 and ATTanz_1_4G28350 and ATTanz_1_5G66040 and AtCg00070 and AtCg00080 and AtCg00220 and AtCg00270 and AtCg00300 and AtCg00550 and AtCg00560 and AtCg00570 and AtCg00580 and AtCg00690 and AtCg00700

1957. photosystem II (PSII_h_EXP_270), EC 1.10.3.9
   2 H2O, water [chloroplast] + 4 H+, proton [chloroplast] + 4 Photon [chloroplast] + 2 Plastoquinone-9 [chloroplast] + 0.00847227 prot_G00024 [chloroplast] + 0.00585607 prot_G00137 [chloroplast] + 0.00852701 prot_G00232 [chloroplast] + 0.0043989 prot_G00284 [chloroplast] + 0.00411388 prot_G00503 [chloroplast] + 0.00354605 prot_G00579 [chloroplast] + 0.00334461 prot_G00816 [chloroplast] + 0.00721216 prot_G01079 [chloroplast] + 0.0106338 prot_G01365 [chloroplast] + 0.0033811 prot_G01684 [chloroplast] + 0.0266649 prot_G01698 [chloroplast] + 0.0118793 prot_G01726 [chloroplast] + 0.0170967 prot_G01731 [chloroplast] + 0.0144323 prot_P56761 [chloroplast] + 0.00342562 prot_P56779 [chloroplast] + 0.00150243 prot_P56781 [chloroplast] + 0.0025454 prot_P56782 [chloroplast] + 0.00239724 prot_P56790 [chloroplast] + 0.00163125 prot_P60129 [chloroplast] + 0.00139477 prot_P61839 [chloroplast] + 0.00161446 prot_P62095 [chloroplast] + 0.00152104 prot_P62100 [chloroplast] + 0.00138054 prot_P62109 [chloroplast] + 0.00172321 prot_P62113 [chloroplast] -> O2, oxygen [chloroplast] + 4 H+, proton [thylakoidLumen] + 2 Plastoquinol-9 [chloroplast]
   Genes: ATTanz_1_CG10040 and ATTanz_1_CG10540 and ATTanz_1_CG11450 and ATTanz_1_CG11570 and ATTanz_1_1G15490 and ATTanz_1_1G42390 and ATTanz_1_1G59910 and ATTanz_1_1G70640 and ATTanz_1_2G14190 and ATTanz_1_2G29960 and ATTanz_1_3G30260 and ATTanz_1_4G28350 and ATTanz_1_5G66040 and AtCg00070 and AtCg00080 and AtCg00220 and AtCg00270 and AtCg00300 and AtCg00550 and AtCg00560 and AtCg00570 and AtCg00580 and AtCg00690 and AtCg00700

1958. photosystem II (PSII_h_EXP_2700), EC 1.10.3.9
   2 H2O, water [chloroplast] + 4 H+, proton [chloroplast] + 4 Photon [chloroplast] + 2 Plastoquinone-9 [chloroplast] + 0.00847227 prot_G00024 [chloroplast] + 0.00585607 prot_G00137 [chloroplast] + 0.00852701 prot_G00232 [chloroplast] + 0.0043989 prot_G00284 [chloroplast] + 0.00411388 prot_G00503 [chloroplast] + 0.00354605 prot_G00579 [chloroplast] + 0.0105973 prot_G00800 [chloroplast] + 0.00334461 prot_G00816 [chloroplast] + 0.00721216 prot_G01079 [chloroplast] + 0.0118793 prot_G01589 [chloroplast] + 0.0170967 prot_G01673 [chloroplast] + 0.0266649 prot_G01698 [chloroplast] + 0.0033811 prot_G01765 [chloroplast] + 0.0144323 prot_P56761 [chloroplast] + 0.00342562 prot_P56779 [chloroplast] + 0.00150243 prot_P56781 [chloroplast] + 0.0025454 prot_P56782 [chloroplast] + 0.00239724 prot_P56790 [chloroplast] + 0.00163125 prot_P60129 [chloroplast] + 0.00139477 prot_P61839 [chloroplast] + 0.00161446 prot_P62095 [chloroplast] + 0.00152104 prot_P62100 [chloroplast] + 0.00138054 prot_P62109 [chloroplast] + 0.00172321 prot_P62113 [chloroplast] -> O2, oxygen [chloroplast] + 4 H+, proton [thylakoidLumen] + 2 Plastoquinol-9 [chloroplast]
   Genes: ATTanz_1_CG10300 and ATTanz_1_CG10540 and ATTanz_1_CG11250 and ATTanz_1_CG11360 and ATTanz_1_1G15490 and ATTanz_1_1G42390 and ATTanz_1_1G59910 and ATTanz_1_1G70640 and ATTanz_1_2G14190 and ATTanz_1_2G29960 and ATTanz_1_3G30260 and ATTanz_1_3G46540 and ATTanz_1_4G28350 and AtCg00070 and AtCg00080 and AtCg00220 and AtCg00270 and AtCg00300 and AtCg00550 and AtCg00560 and AtCg00570 and AtCg00580 and AtCg00690 and AtCg00700

1959. photosystem II (PSII_h_EXP_2701), EC 1.10.3.9
   2 H2O, water [chloroplast] + 4 H+, proton [chloroplast] + 4 Photon [chloroplast] + 2 Plastoquinone-9 [chloroplast] + 0.00847227 prot_G00024 [chloroplast] + 0.00585607 prot_G00137 [chloroplast] + 0.00852701 prot_G00232 [chloroplast] + 0.0043989 prot_G00284 [chloroplast] + 0.00411388 prot_G00503 [chloroplast] + 0.00354605 prot_G00579 [chloroplast] + 0.0105973 prot_G00800 [chloroplast] + 0.00334461 prot_G00816 [chloroplast] + 0.00721216 prot_G01079 [chloroplast] + 0.0118793 prot_G01589 [chloroplast] + 0.0266649 prot_G01698 [chloroplast] + 0.0170967 prot_G01731 [chloroplast] + 0.0033811 prot_G01740 [chloroplast] + 0.0144323 prot_P56761 [chloroplast] + 0.00342562 prot_P56779 [chloroplast] + 0.00150243 prot_P56781 [chloroplast] + 0.0025454 prot_P56782 [chloroplast] + 0.00239724 prot_P56790 [chloroplast] + 0.00163125 prot_P60129 [chloroplast] + 0.00139477 prot_P61839 [chloroplast] + 0.00161446 prot_P62095 [chloroplast] + 0.00152104 prot_P62100 [chloroplast] + 0.00138054 prot_P62109 [chloroplast] + 0.00172321 prot_P62113 [chloroplast] -> O2, oxygen [chloroplast] + 4 H+, proton [thylakoidLumen] + 2 Plastoquinol-9 [chloroplast]
   Genes: ATTanz_1_CG10300 and ATTanz_1_CG10540 and ATTanz_1_CG11160 and ATTanz_1_CG11450 and ATTanz_1_1G15490 and ATTanz_1_1G42390 and ATTanz_1_1G59910 and ATTanz_1_1G70640 and ATTanz_1_2G14190 and ATTanz_1_2G29960 and ATTanz_1_3G30260 and ATTanz_1_3G46540 and ATTanz_1_4G28350 and AtCg00070 and AtCg00080 and AtCg00220 and AtCg00270 and AtCg00300 and AtCg00550 and AtCg00560 and AtCg00570 and AtCg00580 and AtCg00690 and AtCg00700

1960. photosystem II (PSII_h_EXP_2702), EC 1.10.3.9
   2 H2O, water [chloroplast] + 4 H+, proton [chloroplast] + 4 Photon [chloroplast] + 2 Plastoquinone-9 [chloroplast] + 0.00847227 prot_G00024 [chloroplast] + 0.00585607 prot_G00137 [chloroplast] + 0.00852701 prot_G00232 [chloroplast] + 0.0043989 prot_G00284 [chloroplast] + 0.00411388 prot_G00503 [chloroplast] + 0.00354605 prot_G00579 [chloroplast] + 0.0105973 prot_G00800 [chloroplast] + 0.00334461 prot_G00816 [chloroplast] + 0.00721216 prot_G01079 [chloroplast] + 0.0118793 prot_G01589 [chloroplast] + 0.0266649 prot_G01698 [chloroplast] + 0.0170967 prot_G01717 [chloroplast] + 0.0033811 prot_G01722 [chloroplast] + 0.0144323 prot_P56761 [chloroplast] + 0.00342562 prot_P56779 [chloroplast] + 0.00150243 prot_P56781 [chloroplast] + 0.0025454 prot_P56782 [chloroplast] + 0.00239724 prot_P56790 [chloroplast] + 0.00163125 prot_P60129 [chloroplast] + 0.00139477 prot_P61839 [chloroplast] + 0.00161446 prot_P62095 [chloroplast] + 0.00152104 prot_P62100 [chloroplast] + 0.00138054 prot_P62109 [chloroplast] + 0.00172321 prot_P62113 [chloroplast] -> O2, oxygen [chloroplast] + 4 H+, proton [thylakoidLumen] + 2 Plastoquinol-9 [chloroplast]
   Genes: ATTanz_1_CG10300 and ATTanz_1_CG10540 and ATTanz_1_CG11150 and ATTanz_1_CG11460 and ATTanz_1_1G15490 and ATTanz_1_1G42390 and ATTanz_1_1G59910 and ATTanz_1_1G70640 and ATTanz_1_2G14190 and ATTanz_1_2G29960 and ATTanz_1_3G30260 and ATTanz_1_3G46540 and ATTanz_1_4G28350 and AtCg00070 and AtCg00080 and AtCg00220 and AtCg00270 and AtCg00300 and AtCg00550 and AtCg00560 and AtCg00570 and AtCg00580 and AtCg00690 and AtCg00700

1961. photosystem II (PSII_h_EXP_2703), EC 1.10.3.9
   2 H2O, water [chloroplast] + 4 H+, proton [chloroplast] + 4 Photon [chloroplast] + 2 Plastoquinone-9 [chloroplast] + 0.00847227 prot_G00024 [chloroplast] + 0.00585607 prot_G00137 [chloroplast] + 0.00852701 prot_G00232 [chloroplast] + 0.0043989 prot_G00284 [chloroplast] + 0.00411388 prot_G00503 [chloroplast] + 0.00354605 prot_G00579 [chloroplast] + 0.0105973 prot_G00800 [chloroplast] + 0.00334461 prot_G00816 [chloroplast] + 0.00721216 prot_G01079 [chloroplast] + 0.0118793 prot_G01589 [chloroplast] + 0.0033811 prot_G01684 [chloroplast] + 0.0170967 prot_G01717 [chloroplast] + 0.014829 prot_G01779 [chloroplast] + 0.0144323 prot_P56761 [chloroplast] + 0.00342562 prot_P56779 [chloroplast] + 0.00150243 prot_P56781 [chloroplast] + 0.0025454 prot_P56782 [chloroplast] + 0.00239724 prot_P56790 [chloroplast] + 0.00163125 prot_P60129 [chloroplast] + 0.00139477 prot_P61839 [chloroplast] + 0.00161446 prot_P62095 [chloroplast] + 0.00152104 prot_P62100 [chloroplast] + 0.00138054 prot_P62109 [chloroplast] + 0.00172321 prot_P62113 [chloroplast] -> O2, oxygen [chloroplast] + 4 H+, proton [thylakoidLumen] + 2 Plastoquinol-9 [chloroplast]
   Genes: ATTanz_1_CG10300 and ATTanz_1_CG10430 and ATTanz_1_CG11150 and ATTanz_1_CG11570 and ATTanz_1_1G15490 and ATTanz_1_1G42390 and ATTanz_1_1G59910 and ATTanz_1_1G70640 and ATTanz_1_2G14190 and ATTanz_1_2G29960 and ATTanz_1_3G30260 and ATTanz_1_3G46540 and ATTanz_1_4G28350 and AtCg00070 and AtCg00080 and AtCg00220 and AtCg00270 and AtCg00300 and AtCg00550 and AtCg00560 and AtCg00570 and AtCg00580 and AtCg00690 and AtCg00700

1962. photosystem II (PSII_h_EXP_2704), EC 1.10.3.9
   2 H2O, water [chloroplast] + 4 H+, proton [chloroplast] + 4 Photon [chloroplast] + 2 Plastoquinone-9 [chloroplast] + 0.00847227 prot_G00024 [chloroplast] + 0.00585607 prot_G00137 [chloroplast] + 0.00852701 prot_G00232 [chloroplast] + 0.0043989 prot_G00284 [chloroplast] + 0.00411388 prot_G00503 [chloroplast] + 0.00354605 prot_G00579 [chloroplast] + 0.0105973 prot_G00800 [chloroplast] + 0.00334461 prot_G00816 [chloroplast] + 0.00721216 prot_G01079 [chloroplast] + 0.0033811 prot_G01684 [chloroplast] + 0.0266649 prot_G01698 [chloroplast] + 0.0118793 prot_G01706 [chloroplast] + 0.0170967 prot_G01717 [chloroplast] + 0.0144323 prot_P56761 [chloroplast] + 0.00342562 prot_P56779 [chloroplast] + 0.00150243 prot_P56781 [chloroplast] + 0.0025454 prot_P56782 [chloroplast] + 0.00239724 prot_P56790 [chloroplast] + 0.00163125 prot_P60129 [chloroplast] + 0.00139477 prot_P61839 [chloroplast] + 0.00161446 prot_P62095 [chloroplast] + 0.00152104 prot_P62100 [chloroplast] + 0.00138054 prot_P62109 [chloroplast] + 0.00172321 prot_P62113 [chloroplast] -> O2, oxygen [chloroplast] + 4 H+, proton [thylakoidLumen] + 2 Plastoquinol-9 [chloroplast]
   Genes: ATTanz_1_CG10190 and ATTanz_1_CG10540 and ATTanz_1_CG11150 and ATTanz_1_CG11570 and ATTanz_1_1G15490 and ATTanz_1_1G42390 and ATTanz_1_1G59910 and ATTanz_1_1G70640 and ATTanz_1_2G14190 and ATTanz_1_2G29960 and ATTanz_1_3G30260 and ATTanz_1_3G46540 and ATTanz_1_4G28350 and AtCg00070 and AtCg00080 and AtCg00220 and AtCg00270 and AtCg00300 and AtCg00550 and AtCg00560 and AtCg00570 and AtCg00580 and AtCg00690 and AtCg00700

1963. photosystem II (PSII_h_EXP_2705), EC 1.10.3.9
   2 H2O, water [chloroplast] + 4 H+, proton [chloroplast] + 4 Photon [chloroplast] + 2 Plastoquinone-9 [chloroplast] + 0.00847227 prot_G00024 [chloroplast] + 0.00585607 prot_G00137 [chloroplast] + 0.00852701 prot_G00232 [chloroplast] + 0.0043989 prot_G00284 [chloroplast] + 0.00411388 prot_G00503 [chloroplast] + 0.00354605 prot_G00579 [chloroplast] + 0.0105973 prot_G00800 [chloroplast] + 0.00334461 prot_G00816 [chloroplast] + 0.00721216 prot_G01079 [chloroplast] + 0.0118793 prot_G01575 [chloroplast] + 0.0033811 prot_G01722 [chloroplast] + 0.0170967 prot_G01731 [chloroplast] + 0.014829 prot_G01779 [chloroplast] + 0.0144323 prot_P56761 [chloroplast] + 0.00342562 prot_P56779 [chloroplast] + 0.00150243 prot_P56781 [chloroplast] + 0.0025454 prot_P56782 [chloroplast] + 0.00239724 prot_P56790 [chloroplast] + 0.00163125 prot_P60129 [chloroplast] + 0.00139477 prot_P61839 [chloroplast] + 0.00161446 prot_P62095 [chloroplast] + 0.00152104 prot_P62100 [chloroplast] + 0.00138054 prot_P62109 [chloroplast] + 0.00172321 prot_P62113 [chloroplast] -> O2, oxygen [chloroplast] + 4 H+, proton [thylakoidLumen] + 2 Plastoquinol-9 [chloroplast]
   Genes: ATTanz_1_CG10110 and ATTanz_1_CG10430 and ATTanz_1_CG11450 and ATTanz_1_CG11460 and ATTanz_1_1G15490 and ATTanz_1_1G42390 and ATTanz_1_1G59910 and ATTanz_1_1G70640 and ATTanz_1_2G14190 and ATTanz_1_2G29960 and ATTanz_1_3G30260 and ATTanz_1_3G46540 and ATTanz_1_4G28350 and AtCg00070 and AtCg00080 and AtCg00220 and AtCg00270 and AtCg00300 and AtCg00550 and AtCg00560 and AtCg00570 and AtCg00580 and AtCg00690 and AtCg00700

1964. photosystem II (PSII_h_EXP_2706), EC 1.10.3.9
   2 H2O, water [chloroplast] + 4 H+, proton [chloroplast] + 4 Photon [chloroplast] + 2 Plastoquinone-9 [chloroplast] + 0.00847227 prot_G00024 [chloroplast] + 0.00585607 prot_G00137 [chloroplast] + 0.00852701 prot_G00232 [chloroplast] + 0.0043989 prot_G00284 [chloroplast] + 0.00411388 prot_G00503 [chloroplast] + 0.00354605 prot_G00579 [chloroplast] + 0.0105973 prot_G00800 [chloroplast] + 0.00334461 prot_G00816 [chloroplast] + 0.00721216 prot_G01079 [chloroplast] + 0.0170967 prot_G01673 [chloroplast] + 0.0033811 prot_G01684 [chloroplast] + 0.0266649 prot_G01696 [chloroplast] + 0.0118793 prot_G01726 [chloroplast] + 0.0144323 prot_P56761 [chloroplast] + 0.00342562 prot_P56779 [chloroplast] + 0.00150243 prot_P56781 [chloroplast] + 0.0025454 prot_P56782 [chloroplast] + 0.00239724 prot_P56790 [chloroplast] + 0.00163125 prot_P60129 [chloroplast] + 0.00139477 prot_P61839 [chloroplast] + 0.00161446 prot_P62095 [chloroplast] + 0.00152104 prot_P62100 [chloroplast] + 0.00138054 prot_P62109 [chloroplast] + 0.00172321 prot_P62113 [chloroplast] -> O2, oxygen [chloroplast] + 4 H+, proton [thylakoidLumen] + 2 Plastoquinol-9 [chloroplast]
   Genes: ATTanz_1_CG10040 and ATTanz_1_CG10590 and ATTanz_1_CG11250 and ATTanz_1_CG11570 and ATTanz_1_1G15490 and ATTanz_1_1G42390 and ATTanz_1_1G59910 and ATTanz_1_1G70640 and ATTanz_1_2G14190 and ATTanz_1_2G29960 and ATTanz_1_3G30260 and ATTanz_1_3G46540 and ATTanz_1_4G28350 and AtCg00070 and AtCg00080 and AtCg00220 and AtCg00270 and AtCg00300 and AtCg00550 and AtCg00560 and AtCg00570 and AtCg00580 and AtCg00690 and AtCg00700

1965. photosystem II (PSII_h_EXP_2707), EC 1.10.3.9
   2 H2O, water [chloroplast] + 4 H+, proton [chloroplast] + 4 Photon [chloroplast] + 2 Plastoquinone-9 [chloroplast] + 0.00847227 prot_G00024 [chloroplast] + 0.00585607 prot_G00137 [chloroplast] + 0.00852701 prot_G00232 [chloroplast] + 0.0043989 prot_G00284 [chloroplast] + 0.00411388 prot_G00503 [chloroplast] + 0.00354605 prot_G00579 [chloroplast] + 0.0105973 prot_G00800 [chloroplast] + 0.00334461 prot_G00816 [chloroplast] + 0.00721216 prot_G01079 [chloroplast] + 0.0266649 prot_G01619 [chloroplast] + 0.0033811 prot_G01722 [chloroplast] + 0.0118793 prot_G01726 [chloroplast] + 0.0170967 prot_G01731 [chloroplast] + 0.0144323 prot_P56761 [chloroplast] + 0.00342562 prot_P56779 [chloroplast] + 0.00150243 prot_P56781 [chloroplast] + 0.0025454 prot_P56782 [chloroplast] + 0.00239724 prot_P56790 [chloroplast] + 0.00163125 prot_P60129 [chloroplast] + 0.00139477 prot_P61839 [chloroplast] + 0.00161446 prot_P62095 [chloroplast] + 0.00152104 prot_P62100 [chloroplast] + 0.00138054 prot_P62109 [chloroplast] + 0.00172321 prot_P62113 [chloroplast] -> O2, oxygen [chloroplast] + 4 H+, proton [thylakoidLumen] + 2 Plastoquinol-9 [chloroplast]
   Genes: ATTanz_1_CG10040 and ATTanz_1_CG10500 and ATTanz_1_CG11450 and ATTanz_1_CG11460 and ATTanz_1_1G15490 and ATTanz_1_1G42390 and ATTanz_1_1G59910 and ATTanz_1_1G70640 and ATTanz_1_2G14190 and ATTanz_1_2G29960 and ATTanz_1_3G30260 and ATTanz_1_3G46540 and ATTanz_1_4G28350 and AtCg00070 and AtCg00080 and AtCg00220 and AtCg00270 and AtCg00300 and AtCg00550 and AtCg00560 and AtCg00570 and AtCg00580 and AtCg00690 and AtCg00700